One subsystem of GCA_003269275.1 (dienerlab/2026_strain_course), a genome-scale metabolic model of an organism or community that the file does not name: 3 reactions and 7 genes.

1. ATP phosphohydrolase (protein-secreting), EC 7.1.2.2
   H2O + ATP -> Phosphate + H+ + ADP  (cytosol)
   Genes: QLTS01000005_1_91 or QLTS01000001_1_331 or QLTS01000001_1_517 or QLTS01000001_1_656 or QLTS01000003_1_84 or QLTS01000006_1_47

2. UTP:ammonia ligase(ADP-forming), EC 6.3.4.2
   NH3 + ATP + UTP -> Phosphate + 2 H+ + ADP + CTP  (cytosol)
   Genes: QLTS01000002_1_22

3. UTP:L-glutamine amido-ligase (ADP-forming), EC 6.3.4.2
   H2O + ATP + L-Glutamine + UTP -> Phosphate + 2 H+ + ADP + L-Glutamate + CTP  (cytosol)
   Genes: QLTS01000002_1_22

Genes: QLTS01000005_1_91, QLTS01000001_1_331, QLTS01000001_1_517, QLTS01000001_1_656, QLTS01000003_1_84, QLTS01000006_1_47, QLTS01000002_1_22

Subsystem: UTP and CTP dephosphorylation II